Transport, Outer Membrane in an organism or community that the file does not name
Subsystem of SRR9274896.asm1 (Gibbons-Lab/2021_microbiome_course_data), a genome-scale metabolic model of an organism or community that the file does not name. It holds 41 reactions and 8 genes.
The model file names no subsystems; reactions are grouped by the subsystem or pathway that their identifiers have in BiGG, VMH, KEGG or MetaCyc, so a group may be only a fragment of its pathway.

1. 2 5 diketo D gluconate transport via diffusion  extracellular to periplasm
   2,5-diketo-D-gluconate [extracellular space] <=> 2,5-diketo-D-gluconate [periplasm]

2. Ketogluconate transport via diffusion  extracellular to periplasm
   2-Dehydro-D-gluconate [extracellular space] <=> 2-Dehydro-D-gluconate [periplasm]

3. 4 Oxopentanoate transport via diffusion
   4 Oxopentanoate [extracellular space] <=> 4 Oxopentanoate [periplasm]

4. D amino valeric acid transport via diffusion  extracellular to periplasm
   5-Aminopentanoate [extracellular space] <=> 5-Aminopentanoate [periplasm]

5. Ampicilin transport  extracellular
   Ampicillin [extracellular space] <=> Ampicillin [periplasm]

6. L Carnosine transport via diffusion  extracellular to periplasm
   L-Carnosine [extracellular space] <=> L-Carnosine [periplasm]

7. Chloramphenicol transport via TolC system
   Chloramphenicol [periplasm] + H+ [periplasm] => Chloramphenicol [extracellular space] + H+ [cytosol]
   Genes: k141_490_2 or (k141_1147_178 and k141_1634_5) or (k141_1147_178 and k141_1634_4 and k141_1634_5)

8. Co transport via diffusion (extracellular to periplasm)
   Carbon monoxide [extracellular space] <=> Carbon monoxide [periplasm]
   Genes: none (spontaneous)

9. Doxorubicin transport via TolC system
   Doxorubicin [periplasm] + H+ [periplasm] => Doxorubicin [extracellular space] + H+ [cytosol]
   Genes: k141_1147_178 and k141_1634_5

10. Ferric-dicitrate transport via ton system (extracellular)
   Fe(III)dicitrate [extracellular space] + H+ [periplasm] => Fe(III)dicitrate [periplasm] + H+ [cytosol]
   Genes: k141_179_2

11. Fe-enterobactin transport via ton system (extracellular)
   Fe-enterobactin [extracellular space] + H+ [periplasm] => Fe-enterobactin [periplasm] + H+ [cytosol]
   Genes: k141_585_12

12. Fusidic acid transport via TolC system
   Fusidic acid [periplasm] + H+ [periplasm] => Fusidic acid [extracellular space] + H+ [cytosol]
   Genes: k141_1147_178 and k141_1634_5

13. Bicarbonate transport via diffusion (extracellular to periplasm)
   Bicarbonate [extracellular space] <=> Bicarbonate [periplasm]

14. Heptanoate transport via diffusion  extracellular to periplasm
   Heptanoate [extracellular space] => Heptanoate [periplasm]

15. Maltohexaose transport via diffusion (extracellular to periplasm) irreversible
   Maltohexaose [extracellular space] => Maltohexaose [periplasm]

16. MaltoseMaltotriose transport via diffusion (extracellular to periplasm) irreversible
   Maltose [extracellular space] => Maltose [periplasm]

17. 1-O-methyl-Beta-D-glucuronate via diffusion (extracellular)
   1-O-methyl-Beta-D-glucuronate [extracellular space] <=> 1-O-methyl-Beta-D-glucuronate [periplasm]

18. M xylene  outer membrane porin transport
   M-Xylene [extracellular space] <=> M-Xylene [periplasm]

19. Nitrogen exchange, diffusion (extra-organism to periplasm)
   Nitrogen [extracellular space] <=> Nitrogen [periplasm]

20. Phenylethanol transport difusion
   Phenylethyl alcohol [extracellular space] <=> Phenylethyl alcohol [periplasm]

21. 7 Phenylheptanoic acid transport via diffusion  extracellular to periplasm
   7 Phenylheptanoic acid [extracellular space] => 7 Phenylheptanoic acid [periplasm]

22. 6 Phenylhexanoic transport via diffusion  extracellular to periplasm
   6 Phenylhexanoic acid [extracellular space] => 6 Phenylhexanoic acid [periplasm]

23. 8 Phenyloctanoic acid transport via diffusion  extracellular to periplasm
   8 Phenyloctanoic acid [extracellular space] => 8 Phenyloctanoic acid [periplasm]

24. 5 Phenylvaleric acid transport via diffusion  extracellular to periplasm
   5 phenylvaleric acid [extracellular space] => 5 phenylvaleric acid [periplasm]

25. Propanol transport via diffusion (extracellular to periplasm)
   1-Propanol [extracellular space] <=> 1-Propanol [periplasm]

26. Pentanoate transport via diffusion (extracellular to periplasm)
   Pentanoate [extracellular space] <=> Pentanoate [periplasm]

27. P xylene  outer membrane porin transport
   P-methyltoluene [extracellular space] <=> P-methyltoluene [periplasm]

28. R 3 Hydroxy acid transport diffusion C70  extracellular to periplasm
   3 hydroxyheptanoic acid [periplasm] <=> 3 hydroxyheptanoic acid [extracellular space]

29. R 3 Hydroxyphenyl acid transport diffusion C50  extracellularperiplasm
   3 Hydroxy 5 phenylpentanoic acic [periplasm] <=> 3 Hydroxy 5 phenylpentanoic acic [extracellular space]

30. R 3 Hydroxyphenyl acid transport diffusion C60  extracellularperiplasm
   3 Hydroxy 6 phenylhexanoic acid [periplasm] <=> 3 Hydroxy 6 phenylhexanoic acid [extracellular space]

31. R 3 Hydroxyphenyl acid transport diffusion C70  extracellularperiplasm
   3 Hydroxy 7 phenylheptanoic acid [periplasm] <=> 3 Hydroxy 7 phenylheptanoic acid [extracellular space]

32. R 3 Hydroxyphenyl acid transport diffusion C80  extracellularperiplasm
   3 Hydroxy 8 phenyloctanoic acid [periplasm] <=> 3 Hydroxy 8 phenyloctanoic acid [extracellular space]

33. Salmochelin S4 Fe III transport via ton system extracellular
   H+ [periplasm] + Salmochelin-S4-Fe-III [extracellular space] => H+ [cytosol] + Salmochelin-S4-Fe-III [periplasm]
   Genes: k141_585_10 or k141_585_12

34. Siroheme ton dependend transport system  extracellular to periplasm
   H+ [periplasm] + Siroheme [extracellular space] => H+ [cytosol] + Siroheme [periplasm]
   Genes: k141_462_1

35. Trinitrotoluene transport via diffusion  extracellular to periplasm  irreversible
   2 4 6 Trinitrotoluene [extracellular space] => 2 4 6 Trinitrotoluene [periplasm]

36. Toluene  outer membrane porin transport
   Toluene [extracellular space] <=> Toluene [periplasm]

37. Tetracycline transport via TolC system
   H+ [periplasm] + Tetracycline [periplasm] => H+ [cytosol] + Tetracycline [extracellular space]
   Genes: k141_490_2 or (k141_1147_178 and k141_1634_5) or (k141_1147_178 and k141_1634_4 and k141_1634_5)

38. Novobiocin transport via diffusion (extracellular to periplasm)
   Novobiocin [extracellular space] <=> Novobiocin [periplasm]
   Genes: none (spontaneous)

39. Novobiocin transport via TolC system
   H+ [periplasm] + Novobiocin [periplasm] => H+ [cytosol] + Novobiocin [extracellular space]
   Genes: k141_1147_178 and k141_1634_5

40. Protoheme transport irreversible out via diffusion (periplasm to extracellular)
   Protoheme [periplasm] => Protoheme [extracellular space]

41. Heme ton dependend transport system  extracellular to periplasm
   H+ [periplasm] + Protoheme [extracellular space] => H+ [cytosol] + Protoheme [periplasm]
   Genes: k141_462_1

Genes: k141_490_2, k141_1147_178, k141_1634_5, k141_1634_4, k141_179_2, k141_585_12, k141_462_1, k141_585_10